Folate biosynthesis in Sutterella sp. KLE1602
Subsystem of 1574262.0 (lanl/friendlyNets), a genome-scale metabolic model of Sutterella sp. KLE1602. It holds 14 reactions and 10 genes.
The model file names no subsystems; reactions are grouped by the subsystem or pathway that their identifiers have in BiGG, VMH, KEGG or MetaCyc, so a group may be only a fragment of its pathway.

1. 5,6,7,8-tetrahydrobiopterin:NAD+ oxidoreductase (rxn01313_c0), EC 1.5.1.34, 1.6.99.7
   Dihydrobiopterin + NADH + H+ ⇌ Tetrahydrobiopterin + NAD  (cytosol)
   Genes: WP_062331499.1

2. 5,6,7,8-tetrahydrobiopterin:NADP+ oxidoreductase (rxn01314_c0), EC 1.5.1.34
   NADPH + H+ + Dihydrobiopterin ⇌ NADP + Tetrahydrobiopterin  (cytosol)
   Genes: WP_062331499.1

3. GTP 8,9-hydrolase (rxn00302_c0), EC 3.5.4.16
   H2O + GTP → Formamidopyrimidine nucleoside triphosphate  (cytosol)
   Genes: WP_005434222.1

4. formamidopyrimidine nucleoside triphosphate amidohydrolase (rxn03419_c0), EC 3.5.4.16
   Formamidopyrimidine nucleoside triphosphate + H2O ⇌ 2,5-Diaminopyrimidine nucleoside triphosphate + Formate + H+  (cytosol)
   Genes: WP_005434222.1

5. 2,5-Diaminopyrimidine nucleoside triphosphate mutase (rxn03421_c0), EC 3.5.4.16
   2,5-Diaminopyrimidine nucleoside triphosphate ⇌ 2,5-Diamino-6-(5'-triphosphoryl-3',4'-trihydroxy-2'-oxopentyl)- amino-4-oxopyrimidine  (cytosol)
   Genes: WP_005434222.1 or WP_062333863.1

6. 2-Amino-4-hydroxy-6-(erythro-1,2,3-trihydroxypropyl) dihydropteridine triphosphate hydrolase (rxn03174_c0), EC 3.5.4.16
   2,5-Diamino-6-(5'-triphosphoryl-3',4'-trihydroxy-2'-oxopentyl)- amino-4-oxopyrimidine → 7,8-Dihydroneopterin 3'-triphosphate + H2O  (cytosol)
   Genes: WP_005434222.1 or WP_005434347.1

7. 2-Amino-4-hydroxy-6-(erythro-1,2,3-trihydroxypropyl) dihydropteridine triphosphate phosphohydrolase (alkaline optimum) (rxn03167_c0), EC 3.1.3.1
   3 H2O + 7,8-Dihydroneopterin 3'-triphosphate → 3 Phosphate + 3 H+ + Dihydroneopterin  (cytosol)
   Genes: WP_231853597.1

8. 2-amino-4-hydroxy-6-(D-erythro-1,2,3-trihydroxypropyl)-7,8-dihydropteridine glycolaldehyde-lyase (rxn02504_c0), EC 4.1.2.25
   Dihydroneopterin ⇌ Glycolaldehyde + 6-hydroxymethyl dihydropterin  (cytosol)
   Genes: WP_005434055.1

9. ATP:2-amino-4-hydroxy-6-hydroxymethyl-7,8-dihydropteridine 6'-pyrophosphotransferase (rxn02503_c0), EC 2.7.6.3
   ATP + 6-hydroxymethyl dihydropterin → AMP + H+ + 2-Amino-4-hydroxy-6-hydroxymethyl-7-8-dihydropteridinediphosphate  (cytosol)
   Genes: WP_062333636.1

10. 2-amino-4-hydroxy-6-hydroxymethyl-7,8-dihydropteridine-diphosphate:4-aminobenzoate 2-amino-4-hydroxydihydropteridine-6-methenyltransferase (rxn02201_c0), EC 2.5.1.15
   ABEE + 2-Amino-4-hydroxy-6-hydroxymethyl-7-8-dihydropteridinediphosphate → PPi + H+ + Dihydropteroate  (cytosol)
   Genes: WP_062333636.1 or WP_062333791.1

11. 2-amino-4-hydroxy-6-hydroxymethyl-7,8-dihydropteridine:4-aminobenzoate 2-amino-4-hydroxydihydropteridine-6-methenyltransferase (rxn02200_c0), EC 2.5.1.15
   ABEE + 6-hydroxymethyl dihydropterin ⇌ H2O + Dihydropteroate  (cytosol)
   Genes: WP_062333636.1 or WP_062333791.1

12. 7,8-dihydropteroate:L-glutamate ligase (ADP-forming) (rxn01603_c0), EC 6.3.2.12, 6.3.2.17
   ATP + L-Glutamate + Dihydropteroate → ADP + Phosphate + H+ + Dihydrofolate  (cytosol)
   Genes: WP_005433097.1 and WP_005433097.1

13. Tetrahydrofolate:L-glutamate gamma-ligase (ADP-forming) (rxn00689_c0), EC 6.3.2.17
   ATP + L-Glutamate + Tetrahydrofolate → THF-L-glutamate + ADP + Phosphate + H+  (cytosol)
   Genes: WP_005433097.1

14. 7-aminomethyl-7-carbaguanine:NADP+ oxidoreductase (rxn07436_c0), EC 1.7.1.13
   Base Q + 2 NADP ⇌ 7-Cyano-7-deazaguanine + 2 NADPH + 3 H+  (cytosol)
   Genes: WP_062332857.1